Escherichia_23 (cgj-tang/MAMBO_MCMC_run): Aminobenzoate degradation
Organism: Escherichia coli O26:H11 str. 11368
5 reactions and 4 genes.
The model file names no subsystems; reactions are grouped by the subsystem or pathway that their identifiers have in BiGG, VMH, KEGG or MetaCyc, so a group may be only a fragment of its pathway.

1. 4 aminobenzoate NADH oxygen oxidoreductase 1 hydroxylating decarboxylating, EC 1.14.13.27
   NADH + O2 + 2 H+ + ABEE <=> H2O + NAD + CO2 + p-Aminophenol  (cytosol_0)
   Genes: fig|573235.3.peg.5743

2. 4 aminobenzoate NADPH oxygen oxidoreductase 1 hydroxylating decarboxylating, EC 1.14.13.27
   NADPH + O2 + 2 H+ + ABEE <=> H2O + NADP + CO2 + p-Aminophenol  (cytosol_0)
   Genes: fig|573235.3.peg.5743

3. Acylamide aminohydrolase, EC 3.5.1.4
   H2O + Benzamide => NH3 + Benzoate  (cytosol_0)
   Genes: fig|573235.3.peg.238

4. 4-Nitrophenyl phosphate phosphohydrolase, EC 3.1.3.1, 3.1.3.2, 3.1.3.41
   H2O + 4-Nitrophenyl phosphate => Phosphate + PNP  (cytosol_0)
   Genes: fig|573235.3.peg.417

5. 4 hydroxybenzoate carboxy lyase phenol forming, EC 4.1.1.61
   H+ + 4-Hydroxybenzoate <=> CO2 + Phenol  (cytosol_0)
   Genes: fig|573235.3.peg.5502